Alternate Carbon and Nitrogen source, D Amino acids Metabolism in an organism or community that the file does not name
Subsystem of SRR9220556.asm1 (Gibbons-Lab/2021_microbiome_course_data), a genome-scale metabolic model of an organism or community that the file does not name. It holds 9 reactions and 2 genes.
The model file names no subsystems; reactions are grouped by the subsystem or pathway that their identifiers have in BiGG, VMH, KEGG or MetaCyc, so a group may be only a fragment of its pathway.

reaction | equation | compartment | EC | gene rule | PMID
DAAD12: D Amino acid dehydrogenase  val D | Flavin adenine dinucleotide oxidized + H2O + D Valine + 2 H+ → 3-Methyl-2-oxobutanoate + Flavin adenine dinucleotide reduced + Ammonium | cytosol | - | k141_159_91 | -
DAAD2: D Amino acid dehydrogenase  arg D | D-Arginine + Flavin adenine dinucleotide oxidized + H2O → 2-Oxoarginine + Flavin adenine dinucleotide reduced + Ammonium | cytosol | - | k141_159_91 | -
DAAD5: D Amino acid dehydrogenase  orn D | Flavin adenine dinucleotide oxidized + H2O + D-Ornithine → 5-Amino-2-oxopentanoate + Flavin adenine dinucleotide reduced + Ammonium | cytosol | - | k141_159_91 | -
DAAD7: D Amino acid dehydrogenase  pro D | Flavin adenine dinucleotide oxidized + D-Proline → 1-Pyrroline-2-carboxylate + Flavin adenine dinucleotide reduced | cytosol | - | k141_159_91 | -
1P2CBXLR: Delta1 piperideine 2 carboxylate reductase | 1-Pyrroline-2-carboxylate + 2 H+ + Nicotinamide adenine dinucleotide phosphate - reduced → Nicotinamide adenine dinucleotide phosphate + L-Proline | cytosol | - | - | -
DAAD8: D Amino acid dehydrogenase  ser D | Flavin adenine dinucleotide oxidized + H2O + D-Serine → Flavin adenine dinucleotide reduced + Hydroxypyruvate + Ammonium | cytosol | - | k141_159_91 | -
DLCYSR: Cysteine racemase | L-Cysteine ⇌ D-Cysteine | cytosol | - | k141_135_86 | -
DLMETR: Methionine racemase | L-Methionine ⇌ D-Methionine | cytosol | - | k141_135_86 | -
DAAD4: D Amino acid dehydrogenase  D met | Flavin adenine dinucleotide oxidized + H2O + D-Methionine → 2-keto-4-methylthiobutyrate + Flavin adenine dinucleotide reduced + Ammonium | cytosol | - | k141_159_91 | -

Genes: k141_159_91, k141_135_86